Leukotriene metabolism in Homo sapiens
Subsystem of Homo sapiens (draeger-lab/SBTabEditor), a genome-scale metabolic model of Homo sapiens. It holds 8 reactions and 25 genes.

reaction | equation | compartment | EC | gene rule | PMID
Leukotriene-C4 Synthase | Reduced glutathione + Leukotriene A4 cytosol -> Leukotriene C4 ER | cytosol | - | LTC4S | -
Gamma-Glutamyltransferase | H+ + Leukotriene C4 ER -> 5-L-Gamma-Glutamyl Amino Acid + Leukotriene D4 ER | extracellular space | - | GGT6 or GGT1 or GGT5 or GGT7 or GGT3P | -
Membrane Dipeptidase | H2O + Leukotriene D4 ER -> Glycine + Leukotriene E4 cytosol | extracellular space | - | DPEP3 or DPEP1 or DPEP2 | -
Carbonyl Reductase (NADPH) | Leukotriene B4(1-) + NADP+ -> 12-oxo-leukotriene B4 + H+ + NADPH | mitochondria | - | CBR1 or DHRS4 or CBR3 | -
Leukotriene-B4 20-Monooxygenase | H+ + Leukotriene B4(1-) + NADPH + O2 -> H2O + W-hydroxyl leukotriene B4 + NADP+ | cytosol | - | CYP4F8 or CYP4F22 or CYP4F11 or CYP4F2 or CYP4F3 | -
Alcohol Dehydrogenase | W-hydroxyl leukotriene B4 + NAD+ <-> 20-oxo-leukotriene B4 + H+ + NADH | cytosol | - | ADH4 or ADH1B or ADH1A or ADHFE1 or ADH6 or ADH7 or ADH5 or ADH1C | -
Leukotriene-B4 20-Monooxygenase | H+ + Leukotriene B4(1-) + NADPH + O2 -> H2O + W-hydroxyl leukotriene B4 + NADP+ | mitochondria | - | CYP4F8 or CYP4F22 or CYP4F11 or CYP4F2 or CYP4F3 | -
Carbonyl Reductase (NADPH) | 10,11-dihydro-12-epi-leukotriene B4 + NADP+ <-> 10,11-dihydro-12-oxo-LTB4 + H+ + NADPH | cytosol | - | CBR1 or DHRS4 or CBR3 | -